A KEGG organism pathway
Organism: Kushneria marisflavi (Prokaryotes > Bacteria > other Gammaproteobacteria > Kushneria)
Genes are placed on KEGG's reference pathway by orthology. The organism may not use every step.

## Reaction sequence 1
1) Pyruvate => (S)-2-Acetolactate. (S)-2-Acetolactate + CO2 <=> 2 Pyruvate (R00226, EC 2.2.1.6). Catalysed by acetolactate synthase I/II/III large subunit: B9H00_05175; acetolactate synthase I/III small subunit: B9H00_05170.
2) (S)-2-Acetolactate <=> 3-Hydroxy-3-methyl-2-oxobutanoic acid (R05071, EC 1.1.1.86). Catalysed by ketol-acid reductoisomerase: B9H00_05165.
3) 3-Hydroxy-3-methyl-2-oxobutanoic acid => (R)-2,3-Dihydroxy-3-methylbutanoate. (R)-2,3-Dihydroxy-3-methylbutanoate + NADP+ <=> 3-Hydroxy-3-methyl-2-oxobutanoic acid + NADPH + H+ (R04440, EC 1.1.1.86). Catalysed by ketol-acid reductoisomerase: B9H00_05165.
- Alternative to steps 2-3: (S)-2-Acetolactate => (R)-2,3-Dihydroxy-3-methylbutanoate. (R)-2,3-Dihydroxy-3-methylbutanoate + NADP+ <=> (S)-2-Acetolactate + NADPH + H+ (R04439, EC 1.1.1.86). Catalysed by ketol-acid reductoisomerase: B9H00_05165.
4) (R)-2,3-Dihydroxy-3-methylbutanoate => 3-Methyl-2-oxobutanoic acid. (R)-2,3-Dihydroxy-3-methylbutanoate <=> 3-Methyl-2-oxobutanoic acid + H2O (R04441, EC 4.2.1.9). Catalysed by dihydroxy-acid dehydratase: B9H00_06325.
5) 3-Methyl-2-oxobutanoic acid <=> L-Valine. L-Valine + 2-Oxoglutarate <=> 3-Methyl-2-oxobutanoic acid + L-Glutamate (R01214, EC 2.6.1.42). Catalysed by branched-chain amino acid aminotransferase: B9H00_05040.
6) New starting compound: 2-Oxobutanoate => (S)-2-Aceto-2-hydroxybutanoate. Pyruvate + 2-Oxobutanoate <=> (S)-2-Aceto-2-hydroxybutanoate + CO2 (R08648, EC 2.2.1.6). Catalysed by acetolactate synthase I/II/III large subunit: B9H00_05175; acetolactate synthase I/III small subunit: B9H00_05170.
7) (S)-2-Aceto-2-hydroxybutanoate <=> (R)-3-Hydroxy-3-methyl-2-oxopentanoate (R05069, EC 1.1.1.86). Catalysed by ketol-acid reductoisomerase: B9H00_05165.
8) (R)-3-Hydroxy-3-methyl-2-oxopentanoate => (R)-2,3-Dihydroxy-3-methylpentanoate. (R)-2,3-Dihydroxy-3-methylpentanoate + NADP+ <=> (R)-3-Hydroxy-3-methyl-2-oxopentanoate + NADPH + H+ (R05068, EC 1.1.1.86). Catalysed by ketol-acid reductoisomerase: B9H00_05165.
9) (R)-2,3-Dihydroxy-3-methylpentanoate => (S)-3-Methyl-2-oxopentanoic acid. (R)-2,3-Dihydroxy-3-methylpentanoate <=> (S)-3-Methyl-2-oxopentanoic acid + H2O (R05070, EC 4.2.1.9). Catalysed by dihydroxy-acid dehydratase: B9H00_06325.
10) (S)-3-Methyl-2-oxopentanoic acid <=> L-Isoleucine. L-Isoleucine + 2-Oxoglutarate <=> (S)-3-Methyl-2-oxopentanoic acid + L-Glutamate (R02199, EC 2.6.1.42). Catalysed by branched-chain amino acid aminotransferase: B9H00_05040.

## Reaction sequence 2
1) L-Aspartate => 4-Phospho-L-aspartate. ATP + L-Aspartate <=> ADP + 4-Phospho-L-aspartate (R00480, EC 2.7.2.4). Catalysed by aspartate kinase: B9H00_03840.
2) 4-Phospho-L-aspartate => L-Aspartate 4-semialdehyde. L-Aspartate 4-semialdehyde + Orthophosphate + NADP+ <=> 4-Phospho-L-aspartate + NADPH + H+ (R02291, EC 1.2.1.11). Catalysed by aspartate-semialdehyde dehydrogenase: B9H00_01655.
3) L-Aspartate 4-semialdehyde => (2S,4S)-4-Hydroxy-2,3,4,5-tetrahydrodipicolinate. L-Aspartate 4-semialdehyde + Pyruvate <=> (2S,4S)-4-Hydroxy-2,3,4,5-tetrahydrodipicolinate + H2O (R10147, EC 4.3.3.7). Catalysed by 4-hydroxy-tetrahydrodipicolinate synthase: B9H00_03320.
4) (2S,4S)-4-Hydroxy-2,3,4,5-tetrahydrodipicolinate => 2,3,4,5-Tetrahydrodipicolinate. 2,3,4,5-Tetrahydrodipicolinate + NAD+ + H2O <=> (2S,4S)-4-Hydroxy-2,3,4,5-tetrahydrodipicolinate + NADH + H+ (R04198, EC 1.17.1.8). Catalysed by 4-hydroxy-tetrahydrodipicolinate reductase: B9H00_11170. Alternatively: 2,3,4,5-Tetrahydrodipicolinate + NADP+ + H2O <=> (2S,4S)-4-Hydroxy-2,3,4,5-tetrahydrodipicolinate + NADPH + H+ (R04199, EC 1.17.1.8). Catalysed by 4-hydroxy-tetrahydrodipicolinate reductase: B9H00_11170.
5) 2,3,4,5-Tetrahydrodipicolinate => N-Succinyl-2-L-amino-6-oxoheptanedioate. Succinyl-CoA + 2,3,4,5-Tetrahydrodipicolinate + H2O <=> CoA + N-Succinyl-2-L-amino-6-oxoheptanedioate (R04365, EC 2.3.1.117). Catalysed by 2,3,4,5-tetrahydropyridine-2,6-dicarboxylate N-succinyltransferase: B9H00_12425.
6) N-Succinyl-2-L-amino-6-oxoheptanedioate => N-Succinyl-LL-2,6-diaminoheptanedioate. N-Succinyl-LL-2,6-diaminoheptanedioate + 2-Oxoglutarate <=> N-Succinyl-2-L-amino-6-oxoheptanedioate + L-Glutamate (R04475, EC 2.6.1.17). Catalysed by acetylornithine/N-succinyldiaminopimelate aminotransferase: B9H00_04565.
7) N-Succinyl-LL-2,6-diaminoheptanedioate => LL-2,6-Diaminoheptanedioate. N-Succinyl-LL-2,6-diaminoheptanedioate + H2O <=> Succinate + LL-2,6-Diaminoheptanedioate (R02734, EC 3.5.1.18). Catalysed by succinyl-diaminopimelate desuccinylase: B9H00_12420.
8) LL-2,6-Diaminoheptanedioate <=> meso-2,6-Diaminoheptanedioate (R02735, EC 5.1.1.7). Catalysed by diaminopimelate epimerase: B9H00_07480.
9) meso-2,6-Diaminoheptanedioate => L-Lysine. meso-2,6-Diaminoheptanedioate <=> L-Lysine + CO2 (R00451, EC 4.1.1.20). Catalysed by diaminopimelate decarboxylase: B9H00_07475.

## Reaction sequence 3
1) Phosphoenolpyruvate + D-Erythrose 4-phosphate => 2-Dehydro-3-deoxy-D-arabino-heptonate 7-phosphate. Phosphoenolpyruvate + D-Erythrose 4-phosphate + H2O <=> 2-Dehydro-3-deoxy-D-arabino-heptonate 7-phosphate + Orthophosphate (R01826, EC 2.5.1.54). Catalysed by 3-deoxy-7-phosphoheptulonate synthase: B9H00_00860, B9H00_12565.
2) 2-Dehydro-3-deoxy-D-arabino-heptonate 7-phosphate => 3-Dehydroquinate. 2-Dehydro-3-deoxy-D-arabino-heptonate 7-phosphate <=> 3-Dehydroquinate + Orthophosphate (R03083, EC 4.2.3.4). Catalysed by 3-dehydroquinate synthase: B9H00_12710.
3) 3-Dehydroquinate => 3-Dehydroshikimate. 3-Dehydroquinate <=> 3-Dehydroshikimate + H2O (R03084, EC 4.2.1.10). Catalysed by 3-dehydroquinate dehydratase II: B9H00_10010.
4) 3-Dehydroshikimate => Shikimate. Shikimate + NADP+ <=> 3-Dehydroshikimate + NADPH + H+ (R02413, EC 1.1.1.25). Catalysed by shikimate dehydrogenase: B9H00_04905.
5) Shikimate => Shikimate 3-phosphate. ATP + Shikimate <=> ADP + Shikimate 3-phosphate (R02412, EC 2.7.1.71). Catalysed by shikimate kinase: B9H00_12705.
6) Shikimate 3-phosphate => 5-O-(1-Carboxyvinyl)-3-phosphoshikimate. Phosphoenolpyruvate + Shikimate 3-phosphate <=> Orthophosphate + 5-O-(1-Carboxyvinyl)-3-phosphoshikimate (R03460, EC 2.5.1.19). Catalysed by cyclohexadieny/prephenate dehydrogenase / 3-phosphoshikimate 1-carboxyvinyltransferase: B9H00_15590.
7) 5-O-(1-Carboxyvinyl)-3-phosphoshikimate => Chorismate. 5-O-(1-Carboxyvinyl)-3-phosphoshikimate <=> Chorismate + Orthophosphate (R01714, EC 4.2.3.5). Catalysed by chorismate synthase: B9H00_01700.

## Reaction sequence 4 (genes listed for only part of it)
1) 5-Phospho-alpha-D-ribose 1-diphosphate => 1-(5-Phospho-D-ribosyl)-ATP. 1-(5-Phospho-D-ribosyl)-ATP + Diphosphate <=> ATP + 5-Phospho-alpha-D-ribose 1-diphosphate (R01071, EC 2.4.2.17). Catalysed by ATP phosphoribosyltransferase: B9H00_15355; ATP phosphoribosyltransferase regulatory subunit: B9H00_14205.
2) 1-(5-Phospho-D-ribosyl)-ATP => Phosphoribosyl-AMP. 1-(5-Phospho-D-ribosyl)-ATP + H2O <=> Phosphoribosyl-AMP + Diphosphate (R04035, EC 3.6.1.31). Catalysed by phosphoribosyl-ATP pyrophosphohydrolase: B9H00_12610.
3) Phosphoribosyl-AMP => 5-(5-Phospho-D-ribosylaminoformimino)-1-(5-phosphoribosyl)-imidazole-4-carboxamide. Phosphoribosyl-AMP + H2O <=> 5-(5-Phospho-D-ribosylaminoformimino)-1-(5-phosphoribosyl)-imidazole-4-carboxamide (R04037, EC 3.5.4.19). Catalysed by phosphoribosyl-AMP cyclohydrolase: B9H00_00265.
4) 5-(5-Phospho-D-ribosylaminoformimino)-1-(5-phosphoribosyl)-imidazole-4-carboxamide <=> N-(5'-Phospho-D-1'-ribulosylformimino)-5-amino-1-(5''-phospho-D-ribosyl)-4-imidazolecarboxamide (R04640, EC 5.3.1.16). Catalysed by phosphoribosylformimino-5-aminoimidazole carboxamide ribotide isomerase: B9H00_11000.
5) N-(5'-Phospho-D-1'-ribulosylformimino)-5-amino-1-(5''-phospho-D-ribosyl)-4-imidazolecarboxamide => D-erythro-1-(Imidazol-4-yl)glycerol 3-phosphate. N-(5'-Phospho-D-1'-ribulosylformimino)-5-amino-1-(5''-phospho-D-ribosyl)-4-imidazolecarboxamide + L-Glutamine <=> D-erythro-1-(Imidazol-4-yl)glycerol 3-phosphate + 1-(5'-Phosphoribosyl)-5-amino-4-imidazolecarboxamide + L-Glutamate (R04558, EC 4.3.2.10). Catalysed by imidazole glycerol-phosphate synthase subunit HisF: B9H00_10995; imidazole glycerol-phosphate synthase subunit HisH: B9H00_11005.
6) D-erythro-1-(Imidazol-4-yl)glycerol 3-phosphate => 3-(Imidazol-4-yl)-2-oxopropyl phosphate. D-erythro-1-(Imidazol-4-yl)glycerol 3-phosphate <=> 3-(Imidazol-4-yl)-2-oxopropyl phosphate + H2O (R03457, EC 4.2.1.19). Catalysed by imidazoleglycerol-phosphate dehydratase: B9H00_11010.
7) 3-(Imidazol-4-yl)-2-oxopropyl phosphate => L-Histidinol phosphate. L-Histidinol phosphate + 2-Oxoglutarate <=> 3-(Imidazol-4-yl)-2-oxopropyl phosphate + L-Glutamate (R03243, EC 2.6.1.9). Catalysed by histidinol-phosphate aminotransferase: B9H00_07665, B9H00_10945.
8) L-Histidinol phosphate => L-Histidinol. Reaction R03013. No gene is listed for this step.
9) L-Histidinol => L-Histidinal. L-Histidinol + NAD+ <=> L-Histidinal + NADH + H+ (R03012, EC 1.1.1.23). Catalysed by histidinol dehydrogenase: B9H00_15360.
10) L-Histidinal => L-Histidine. L-Histidinal + H2O + NAD+ <=> L-Histidine + NADH + H+ (R01163, EC 1.1.1.23). Catalysed by histidinol dehydrogenase: B9H00_15360.

## Reaction sequence 5
1) Chorismate => Anthranilate. Chorismate + Ammonia <=> Anthranilate + Pyruvate + H2O (R00985, EC 4.1.3.27). Catalysed by anthranilate synthase component I: B9H00_14925; anthranilate synthase component II: B9H00_14930. Alternatively: Chorismate + L-Glutamine <=> Anthranilate + Pyruvate + L-Glutamate (R00986, EC 4.1.3.27). Catalysed by anthranilate synthase component I: B9H00_14925; anthranilate synthase component II: B9H00_14930.
2) Anthranilate => N-(5-Phospho-D-ribosyl)anthranilate. N-(5-Phospho-D-ribosyl)anthranilate + Diphosphate <=> Anthranilate + 5-Phospho-alpha-D-ribose 1-diphosphate (R01073, EC 2.4.2.18). Catalysed by anthranilate phosphoribosyltransferase: B9H00_14935.
3) N-(5-Phospho-D-ribosyl)anthranilate <=> 1-(2-Carboxyphenylamino)-1-deoxy-D-ribulose 5-phosphate (R03509, EC 5.3.1.24). Catalysed by phosphoribosylanthranilate isomerase: B9H00_01640.
4) 1-(2-Carboxyphenylamino)-1-deoxy-D-ribulose 5-phosphate => Indoleglycerol phosphate. 1-(2-Carboxyphenylamino)-1-deoxy-D-ribulose 5-phosphate <=> Indoleglycerol phosphate + CO2 + H2O (R03508, EC 4.1.1.48). Catalysed by indole-3-glycerol phosphate synthase: trpC (B9H00_14940).
5) Indoleglycerol phosphate => L-Tryptophan. L-Serine + Indoleglycerol phosphate <=> L-Tryptophan + D-Glyceraldehyde 3-phosphate + H2O (R02722, EC 4.2.1.20). Catalysed by tryptophan synthase alpha chain: B9H00_09365; tryptophan synthase beta chain: B9H00_09360.

## Reaction sequence 6
1) L-Glutamate => N-Acetyl-L-glutamate. Acetyl-CoA + L-Glutamate <=> CoA + N-Acetyl-L-glutamate (R00259, EC 2.3.1.1). Catalysed by glutamate N-acetyltransferase / amino-acid N-acetyltransferase: B9H00_15520; amino-acid N-acetyltransferase: B9H00_03715.
2) N-Acetyl-L-glutamate => N-Acetyl-L-glutamate 5-phosphate. ATP + N-Acetyl-L-glutamate <=> ADP + N-Acetyl-L-glutamate 5-phosphate (R02649, EC 2.7.2.8). Catalysed by acetylglutamate kinase: B9H00_12305.
3) N-Acetyl-L-glutamate 5-phosphate => N-Acetyl-L-glutamate 5-semialdehyde. N-Acetyl-L-glutamate 5-semialdehyde + Orthophosphate + NADP+ <=> N-Acetyl-L-glutamate 5-phosphate + NADPH + H+ (R03443, EC 1.2.1.38). Catalysed by N-acetyl-gamma-glutamyl-phosphate reductase: B9H00_12830.
4) N-Acetyl-L-glutamate 5-semialdehyde => N-Acetylornithine. N-Acetylornithine + 2-Oxoglutarate <=> N-Acetyl-L-glutamate 5-semialdehyde + L-Glutamate (R02283, EC 2.6.1.11). Catalysed by acetylornithine/N-succinyldiaminopimelate aminotransferase: B9H00_04565.
5) N-Acetylornithine => L-Ornithine. N-Acetylornithine + H2O <=> Acetate + L-Ornithine (R00669, EC 3.5.1.16). Catalysed by acetylornithine deacetylase: B9H00_02435. Alternatively: N-Acetylornithine + L-Glutamate <=> L-Ornithine + N-Acetyl-L-glutamate (R02282, EC 2.3.1.35). Catalysed by glutamate N-acetyltransferase / amino-acid N-acetyltransferase: B9H00_15520.

## Reaction sequence 7
1) Glycerone phosphate <=> D-Glyceraldehyde 3-phosphate. D-Glyceraldehyde 3-phosphate <=> Glycerone phosphate (R01015, EC 5.3.1.1). Catalysed by triosephosphate isomerase (TIM): B9H00_10760, B9H00_11215.
2) D-Glyceraldehyde 3-phosphate <=> 3-Phospho-D-glyceroyl phosphate. D-Glyceraldehyde 3-phosphate + Orthophosphate + NAD+ <=> 3-Phospho-D-glyceroyl phosphate + NADH + H+ (R01061, EC 1.2.1.12). Catalysed by glyceraldehyde 3-phosphate dehydrogenase (phosphorylating): B9H00_01150, B9H00_13075.
3) 3-Phospho-D-glyceroyl phosphate <=> 3-Phospho-D-glycerate. ATP + 3-Phospho-D-glycerate <=> ADP + 3-Phospho-D-glyceroyl phosphate (R01512, EC 2.7.2.3). Catalysed by phosphoglycerate kinase: B9H00_10745.
4) 3-Phospho-D-glycerate <=> 2-Phospho-D-glycerate. 2-Phospho-D-glycerate <=> 3-Phospho-D-glycerate (R01518, EC 5.4.2.12). Catalysed by 2,3-bisphosphoglycerate-independent phosphoglycerate mutase: B9H00_07980.
5) 2-Phospho-D-glycerate <=> Phosphoenolpyruvate. 2-Phospho-D-glycerate <=> Phosphoenolpyruvate + H2O (R00658, EC 4.2.1.11). Catalysed by enolase 1/2/3: B9H00_03875.
6) Phosphoenolpyruvate => Pyruvate. ATP + Pyruvate <=> ADP + Phosphoenolpyruvate (R00200, EC 2.7.1.40). Catalysed by pyruvate kinase: B9H00_01205.

## Reaction sequence 8
1) L-Aspartate => 4-Phospho-L-aspartate. Reaction R00480 (B9H00_03840), as in step 1 of reaction sequence 2.
2) 4-Phospho-L-aspartate => L-Aspartate 4-semialdehyde. Reaction R02291 (B9H00_01655), as in step 2 of reaction sequence 2.
3) L-Aspartate 4-semialdehyde => L-Homoserine. L-Homoserine + NAD+ <=> L-Aspartate 4-semialdehyde + NADH + H+ (R01773, EC 1.1.1.3). Catalysed by homoserine dehydrogenase: B9H00_12130. Alternatively: L-Homoserine + NADP+ <=> L-Aspartate 4-semialdehyde + NADPH + H+ (R01775, EC 1.1.1.3). Catalysed by homoserine dehydrogenase: B9H00_12130.
4) L-Homoserine => O-Phospho-L-homoserine. ATP + L-Homoserine <=> ADP + O-Phospho-L-homoserine (R01771, EC 2.7.1.39). Catalysed by homoserine kinase type II: B9H00_06210.
5) O-Phospho-L-homoserine => L-Threonine. O-Phospho-L-homoserine + H2O <=> L-Threonine + Orthophosphate (R01466, EC 4.2.3.1). Catalysed by threonine synthase: B9H00_12135.

## Reaction sequence 9
1) D-Fructose 6-phosphate + D-Glyceraldehyde 3-phosphate <=> D-Erythrose 4-phosphate + D-Xylulose 5-phosphate (R01067, EC 2.2.1.1). Catalysed by transketolase: B9H00_10755.
2) D-Erythrose 4-phosphate + D-Fructose 6-phosphate <=> Sedoheptulose 7-phosphate + D-Glyceraldehyde 3-phosphate. Sedoheptulose 7-phosphate + D-Glyceraldehyde 3-phosphate <=> D-Erythrose 4-phosphate + D-Fructose 6-phosphate (R08575, EC 2.2.1.2). Catalysed by transaldolase: B9H00_11815.
3) Sedoheptulose 7-phosphate + D-Glyceraldehyde 3-phosphate <=> D-Ribose 5-phosphate + D-Xylulose 5-phosphate (R01641, EC 2.2.1.1). Catalysed by transketolase: B9H00_10755.
4) D-Xylulose 5-phosphate <=> D-Ribulose 5-phosphate. D-Ribulose 5-phosphate <=> D-Xylulose 5-phosphate (R01529, EC 5.1.3.1). Catalysed by ribulose-phosphate 3-epimerase: B9H00_14895.
5) D-Ribulose 5-phosphate <=> D-Ribose 5-phosphate. D-Ribose 5-phosphate <=> D-Ribulose 5-phosphate (R01056, EC 5.3.1.6). Catalysed by ribose 5-phosphate isomerase A: B9H00_08040; ribose 5-phosphate isomerase B: B9H00_10770.

## Reaction sequence 10
1) 3-Phospho-D-glycerate <=> 3-Phosphonooxypyruvate. 3-Phospho-D-glycerate + NAD+ <=> 3-Phosphonooxypyruvate + NADH + H+ (R01513, EC 1.1.1.95). Catalysed by D-3-phosphoglycerate dehydrogenase / 2-oxoglutarate reductase: B9H00_01415, B9H00_06110, B9H00_07840.
2) 3-Phosphonooxypyruvate <=> O-Phospho-L-serine. O-Phospho-L-serine + 2-Oxoglutarate <=> 3-Phosphonooxypyruvate + L-Glutamate (R04173, EC 2.6.1.52). Catalysed by phosphoserine aminotransferase: B9H00_15580.
3) O-Phospho-L-serine => L-Serine. O-Phospho-L-serine + H2O <=> L-Serine + Orthophosphate (R00582, EC 3.1.3.3). Catalysed by phosphoserine phosphatase: B9H00_14035.

## Reaction sequence 11
1) Oxaloacetate + Acetyl-CoA => Citrate. Citrate + CoA <=> Acetyl-CoA + H2O + Oxaloacetate (R00351, EC 2.3.3.1). Catalysed by citrate synthase: B9H00_02145.
2) Citrate => Isocitrate. Citrate <=> cis-Aconitate + H2O (R01325, EC 4.2.1.3). Catalysed by aconitate hydratase A / 2-methylisocitrate dehydratase: B9H00_12390. Then: Isocitrate <=> cis-Aconitate + H2O (R01900, EC 4.2.1.3). Catalysed by aconitate hydratase A / 2-methylisocitrate dehydratase: B9H00_12390. Alternatively: Citrate <=> Isocitrate (R01324, EC 4.2.1.3). Catalysed by aconitate hydratase A / 2-methylisocitrate dehydratase: B9H00_12390.
3) Isocitrate => 2-Oxoglutarate. Isocitrate + NADP+ <=> Oxalosuccinate + NADPH + H+ (R01899, EC 1.1.1.42). Catalysed by isocitrate dehydrogenase: B9H00_10570, B9H00_14330. Then: Oxalosuccinate <=> 2-Oxoglutarate + CO2 (R00268, EC 1.1.1.42). Catalysed by isocitrate dehydrogenase: B9H00_10570, B9H00_14330. Alternatively: Isocitrate + NADP+ <=> 2-Oxoglutarate + CO2 + NADPH + H+ (R00267, EC 1.1.1.42). Catalysed by isocitrate dehydrogenase: B9H00_10570, B9H00_14330.

## Reaction sequence 12
1) L-Glutamate => L-Glutamyl 5-phosphate. ATP + L-Glutamate <=> ADP + L-Glutamyl 5-phosphate (R00239, EC 2.7.2.11). Catalysed by glutamate 5-kinase: B9H00_05295.
2) L-Glutamyl 5-phosphate => L-Glutamate 5-semialdehyde. L-Glutamate 5-semialdehyde + Orthophosphate + NADP+ <=> L-Glutamyl 5-phosphate + NADPH + H+ (R03313, EC 1.2.1.41). Catalysed by glutamate-5-semialdehyde dehydrogenase: B9H00_01290.
3) L-Glutamate 5-semialdehyde => (S)-1-Pyrroline-5-carboxylate. L-Glutamate 5-semialdehyde <=> (S)-1-Pyrroline-5-carboxylate + H2O (R03314). Non-enzymatic.
4) (S)-1-Pyrroline-5-carboxylate => L-Proline. L-Proline + NADP+ <=> (S)-1-Pyrroline-5-carboxylate + NADPH + H+ (R01251, EC 1.5.1.2). Catalysed by pyrroline-5-carboxylate reductase: B9H00_11330.

## Reaction sequence 13
1) Carbamoyl phosphate + L-Ornithine => L-Citrulline. Carbamoyl phosphate + L-Ornithine <=> Orthophosphate + L-Citrulline (R01398, EC 2.1.3.3). Catalysed by ornithine carbamoyltransferase: B9H00_04205.
2) L-Citrulline + L-Aspartate => N-(L-Arginino)succinate. ATP + L-Citrulline + L-Aspartate <=> AMP + Diphosphate + N-(L-Arginino)succinate (R01954, EC 6.3.4.5). Catalysed by argininosuccinate synthase: B9H00_04190.
3) N-(L-Arginino)succinate => L-Arginine + Fumarate. N-(L-Arginino)succinate <=> Fumarate + L-Arginine (R01086, EC 4.3.2.1). Catalysed by argininosuccinate lyase: B9H00_07465.

## Reaction sequence 14
1) L-Serine => O-Acetyl-L-serine. L-Serine + Acetyl-CoA <=> O-Acetyl-L-serine + CoA (R00586, EC 2.3.1.30). Catalysed by serine O-acetyltransferase: B9H00_01695, B9H00_08585, B9H00_15655.
2) O-Acetyl-L-serine + Hydrogen sulfide => L-Cysteine. O-Acetyl-L-serine + Hydrogen sulfide <=> L-Cysteine + Acetate (R00897, EC 2.5.1.47). Catalysed by cysteine synthase: B9H00_14635.

## Reaction sequence 15 (genes listed for only part of it)
1) L-Aspartate => 4-Phospho-L-aspartate. Reaction R00480 (B9H00_03840), as in step 1 of reaction sequence 2.
2) 4-Phospho-L-aspartate => L-Aspartate 4-semialdehyde. Reaction R02291 (B9H00_01655), as in step 2 of reaction sequence 2.
3) L-Aspartate 4-semialdehyde => L-Homoserine. Reaction R01773 (B9H00_12130), as in step 3 of reaction sequence 8. Alternatively: Reaction R01775 (B9H00_12130), as in step 3 of reaction sequence 8.
4) L-Homoserine => O-Succinyl-L-homoserine. Succinyl-CoA + L-Homoserine <=> CoA + O-Succinyl-L-homoserine (R01777, EC 2.3.1.46). Catalysed by homoserine O-acetyltransferase/O-succinyltransferase: B9H00_11320.
5) O-Succinyl-L-homoserine => L-Cystathionine. Reaction R03260. No gene is listed for this step.
6) From the product of step 3: L-Homoserine => O-Phospho-L-homoserine. Reaction R01771 (B9H00_06210), as in step 4 of reaction sequence 8.
7) O-Phospho-L-homoserine => L-Cystathionine. Reaction R13363. No gene is listed for this step.
8) L-Cystathionine => L-Homocysteine. L-Cystathionine + H2O <=> L-Homocysteine + Ammonia + Pyruvate (R01286, EC 4.4.1.13). Catalysed by cysteine-S-conjugate beta-lyase: B9H00_12005.
9) L-Homocysteine => L-Methionine. 5-Methyltetrahydrofolate + L-Homocysteine <=> Tetrahydrofolate + L-Methionine (R00946, EC 2.1.1.13). Catalysed by 5-methyltetrahydrofolate--homocysteine methyltransferase: B9H00_00300. Alternatively: 5-Methyltetrahydropteroyltri-L-glutamate + L-Homocysteine <=> Tetrahydropteroyltri-L-glutamate + L-Methionine (R04405, EC 2.1.1.14). Catalysed by 5-methyltetrahydropteroyltriglutamate--homocysteine methyltransferase: B9H00_06785, B9H00_09025.

## Reaction sequence 16 (genes listed for only part of it)
1) Pyruvate => (R)-2-Methylmalate. Reaction R07399. No gene is listed for this step.
2) (R)-2-Methylmalate => 2-Methylmaleate. (R)-2-Methylmalate <=> 2-Methylmaleate + H2O (R03896, EC 4.2.1.35). Catalysed by 3-isopropylmalate/(R)-2-methylmalate dehydratase large subunit: B9H00_01680; 3-isopropylmalate/(R)-2-methylmalate dehydratase small subunit: B9H00_01675.
3) 2-Methylmaleate => D-erythro-3-Methylmalate. 2-Methylmaleate + H2O <=> D-erythro-3-Methylmalate (R03898, EC 4.2.1.35). Catalysed by 3-isopropylmalate/(R)-2-methylmalate dehydratase large subunit: B9H00_01680; 3-isopropylmalate/(R)-2-methylmalate dehydratase small subunit: B9H00_01675.
4) D-erythro-3-Methylmalate => 2-Oxobutanoate. 2-Oxobutanoate + CO2 + NADH + H+ <=> D-erythro-3-Methylmalate + NAD+ (R00994, EC 1.1.1.85). Catalysed by 3-isopropylmalate dehydrogenase: B9H00_01665.

## Reaction sequence 17 (genes listed for only part of it)
1) Chorismate <=> Prephenate (R01715, EC 5.4.99.5). Catalysed by chorismate mutase / prephenate dehydratase: B9H00_15585.
2) Prephenate => L-Arogenate. Reaction R01731. No gene is listed for this step.
3) L-Arogenate => L-Tyrosine. L-Arogenate + NAD+ <=> L-Tyrosine + CO2 + NADH + H+ (R00732, EC 1.3.1.43). Catalysed by cyclohexadieny/prephenate dehydrogenase / 3-phosphoshikimate 1-carboxyvinyltransferase: B9H00_15590.

## Further reactions
- N-Acetyl-L-citrulline => L-Citrulline. N-Acetyl-L-citrulline + H2O <=> Acetate + L-Citrulline (R09107, EC 3.5.1.16). Catalysed by acetylornithine deacetylase: B9H00_02435.
- L-Threonine => 2-Oxobutanoate. L-Threonine <=> 2-Oxobutanoate + Ammonia (R00996, EC 4.3.1.19). Catalysed by threonine dehydratase: B9H00_08035, B9H00_12790.
- L-Methionine => S-Adenosyl-L-methionine. Orthophosphate + Diphosphate + S-Adenosyl-L-methionine <=> ATP + L-Methionine + H2O (R00177, EC 2.5.1.6). Catalysed by S-adenosylmethionine synthetase: B9H00_10810.
- L-Arginine => L-Ornithine + Urea. L-Arginine + H2O <=> L-Ornithine + Urea (R00551, EC 3.5.3.1). Catalysed by arginase: B9H00_06905, B9H00_09745.
- D-Fructose 6-phosphate <=> D-Fructose 1,6-bisphosphate. ATP + D-Fructose 6-phosphate <=> ADP + D-Fructose 1,6-bisphosphate (R00756, EC 2.7.1.11). Catalysed by ATP-dependent phosphofructokinase / diphosphate-dependent phosphofructokinase: B9H00_01310.
- D-Fructose 1,6-bisphosphate <=> D-Glyceraldehyde 3-phosphate. D-Fructose 1,6-bisphosphate <=> Glycerone phosphate + D-Glyceraldehyde 3-phosphate (R01068, EC 4.1.2.13). Catalysed by fructose-bisphosphate aldolase, class I: B9H00_10750.
- Prephenate => Phenylpyruvate. Prephenate <=> Phenylpyruvate + H2O + CO2 (R01373, EC 4.2.1.51, 4.2.1.91). Catalysed by cyclohexadienyl dehydratase: B9H00_07035; chorismate mutase / prephenate dehydratase: B9H00_15585.
- Phenylpyruvate => L-Phenylalanine. L-Phenylalanine + 2-Oxoglutarate <=> Phenylpyruvate + L-Glutamate (R00694, EC 2.6.1.1, 2.6.1.9). Catalysed by aspartate aminotransferase: B9H00_08395; aspartate aminotransferase: B9H00_01585; histidinol-phosphate aminotransferase: B9H00_07665, B9H00_10945.
- Prephenate => 3-(4-Hydroxyphenyl)pyruvate. Prephenate + NAD+ <=> 3-(4-Hydroxyphenyl)pyruvate + CO2 + NADH + H+ (R01728, EC 1.3.1.12). Catalysed by cyclohexadieny/prephenate dehydrogenase / 3-phosphoshikimate 1-carboxyvinyltransferase: B9H00_15590.
- 3-(4-Hydroxyphenyl)pyruvate => L-Tyrosine. L-Tyrosine + 2-Oxoglutarate <=> 3-(4-Hydroxyphenyl)pyruvate + L-Glutamate (R00734, EC 2.6.1.1, 2.6.1.9). Catalysed by aspartate aminotransferase: B9H00_08395; aspartate aminotransferase: B9H00_01585; histidinol-phosphate aminotransferase: B9H00_07665, B9H00_10945.
- L-Arogenate => L-Phenylalanine. L-Arogenate <=> L-Phenylalanine + H2O + CO2 (R00691, EC 4.2.1.51, 4.2.1.91). Catalysed by cyclohexadienyl dehydratase: B9H00_07035; chorismate mutase / prephenate dehydratase: B9H00_15585.
- D-Ribose 5-phosphate => 5-Phospho-alpha-D-ribose 1-diphosphate. ATP + D-Ribose 5-phosphate <=> AMP + 5-Phospho-alpha-D-ribose 1-diphosphate (R01049, EC 2.7.6.1). Catalysed by ribose-phosphate pyrophosphokinase: B9H00_15070.
- L-Aspartate 4-semialdehyde => L-2,4-Diaminobutanoate. L-Glutamate + L-Aspartate 4-semialdehyde <=> 2-Oxoglutarate + L-2,4-Diaminobutanoate (R06977, EC 2.6.1.76). Catalysed by diaminobutyrate-2-oxoglutarate transaminase: B9H00_00240.
- 3-Methyl-2-oxobutanoic acid => alpha-Isopropylmalate. alpha-Isopropylmalate + CoA <=> Acetyl-CoA + 3-Methyl-2-oxobutanoic acid + H2O (R01213, EC 2.3.3.13). Catalysed by 2-isopropylmalate synthase: B9H00_01860.
- alpha-Isopropylmalate => (2R,3S)-3-Isopropylmalate. (2R,3S)-3-Isopropylmalate <=> alpha-Isopropylmalate (R10170, EC 4.2.1.33). Catalysed by 3-isopropylmalate/(R)-2-methylmalate dehydratase large subunit: B9H00_01680; 3-isopropylmalate/(R)-2-methylmalate dehydratase small subunit: B9H00_01675.
- (2R,3S)-3-Isopropylmalate => 4-Methyl-2-oxopentanoate. (2R,3S)-3-Isopropylmalate + NAD+ <=> 4-Methyl-2-oxopentanoate + CO2 + NADH + H+ (R10052, EC 1.1.1.85). Catalysed by 3-isopropylmalate dehydrogenase: B9H00_01665.
- L-Aspartate <=> Oxaloacetate. L-Aspartate + 2-Oxoglutarate <=> Oxaloacetate + L-Glutamate (R00355, EC 2.6.1.1). Catalysed by aspartate aminotransferase: B9H00_08395; aspartate aminotransferase: B9H00_01585.
- L-Glutamate => L-Glutamine. ATP + L-Glutamate + Ammonia <=> ADP + Orthophosphate + L-Glutamine (R00253, EC 6.3.1.2). Catalysed by glutamine synthetase: B9H00_10410, B9H00_15150, B9H00_15175.
- L-Glutamine => L-Glutamate. 2 L-Glutamate + NADP+ <=> L-Glutamine + 2-Oxoglutarate + NADPH + H+ (R00114, EC 1.4.1.13). Catalysed by glutamate synthase (NADPH) large chain: B9H00_12720; glutamate synthase (NADPH) small chain: B9H00_12725.
- L-Threonine <=> Glycine. L-Threonine <=> Glycine + Acetaldehyde (R00751, EC 4.1.2.48). Catalysed by threonine aldolase: B9H00_03190.
- Glycine <=> L-Serine. 5,10-Methylenetetrahydrofolate + Glycine + H2O <=> Tetrahydrofolate + L-Serine (R00945, EC 2.1.2.1). Catalysed by glycine hydroxymethyltransferase: glyA (B9H00_06820), glyA (B9H00_08925), glyA (B9H00_13485).
- L-Serine => Pyruvate. L-Serine <=> Pyruvate + Ammonia (R00220, EC 4.3.1.17, 4.3.1.19). Catalysed by L-serine dehydratase: B9H00_02840; threonine dehydratase: B9H00_08035, B9H00_12790.
- 2-Oxoglutarate <=> L-Glutamate. L-Alanine + 2-Oxoglutarate <=> Pyruvate + L-Glutamate (R00258, EC 2.6.1.2). Catalysed by alanine-synthesizing transaminase: B9H00_14450.
- (S)-1-Pyrroline-5-carboxylate => L-Proline. L-Proline + NAD+ <=> (S)-1-Pyrroline-5-carboxylate + NADH + H+ (R01248, EC 1.5.1.2). Catalysed by pyrroline-5-carboxylate reductase: B9H00_11330.
- O-Phospho-L-serine => L-Cysteine. O-Phospho-L-serine + Hydrogen sulfide <=> L-Cysteine + Orthophosphate (R07274, EC 2.5.1.47). Catalysed by cysteine synthase: B9H00_14635.
- O-Acetyl-L-serine => S-Sulfo-L-cysteine. O-Acetyl-L-serine + Thiosulfate <=> S-Sulfo-L-cysteine + Acetate (R03132, EC 2.5.1.144). Catalysed by S-sulfo-L-cysteine synthase (O-acetyl-L-serine-dependent): B9H00_00805.
- L-Histidinol => L-Histidine. L-Histidinol + 2 NAD+ + H2O <=> L-Histidine + 2 NADH + 2 H+ (R01158, EC 1.1.1.23). Catalysed by histidinol dehydrogenase: B9H00_15360.
- L-Leucine <=> 4-Methyl-2-oxopentanoate. L-Leucine + 2-Oxoglutarate <=> 4-Methyl-2-oxopentanoate + L-Glutamate (R01090, EC 2.6.1.42). Catalysed by branched-chain amino acid aminotransferase: B9H00_05040.

The pathway described above: Biosynthesis of amino acids - Kushneria marisflavi
KEGG pathway kma01230
Class: Pathway map

This map presents a modular architecture of the biosynthesis pathways of twenty amino acids, which may be viewed as consisting of the core part and its extensions. The core part is the KEGG module for conversion of three-carbon compounds from glyceraldehyde-3P to pyruvate, together with the pathways around serine and glycine. This KEGG module is the most conserved one in the KEGG MODULE database and is found in almost all the completely sequenced genomes. The extensions are the pathways containing the reaction modules RM001, RM033, RM032, and RM002 for biosynthesis of branched-chain amino acids (left) and basic amino acids (bottom), and the pathways for biosynthesis of histidine and aromatic amino acids (top right). It is interesting to note that the so-called essential amino acids that cannot be synthesized in human and other organisms generally appear in these extensions. Furthermore, the bottom extension of basic amino acids appears to be most divergent containing multiple pathways for lysine biosynthesis and multiple gene sets for arginine biosynthesis.

## Modules complete in this genome
- Valine/isoleucine biosynthesis, pyruvate => valine / 2-oxobutanoate => isoleucine (M00019)
- Serine biosynthesis, glycerate-3P => serine (M00020)
- Cysteine biosynthesis, serine => cysteine (M00021)
- Shikimate pathway, phosphoenolpyruvate + erythrose-4P => chorismate (M00022)
- Tryptophan biosynthesis, chorismate => tryptophan (M00023)
- Histidine biosynthesis, PRPP => histidine (M00026)
- Ornithine biosynthesis, glutamate => ornithine (M00028)
- Ectoine biosynthesis, aspartate => ectoine (M00033)
- Citrate cycle, first carbon oxidation, oxaloacetate => 2-oxoglutarate (M00010)
- Glycolysis, core module involving three-carbon compounds (M00002)
- PRPP biosynthesis, ribose-5P => PRPP (M00005)
- Pentose phosphate pathway, non-oxidative phase, fructose-6P => ribose-5P (M00007)
- Proline biosynthesis, glutamate => proline (M00015)
- Lysine biosynthesis, succinyl-DAP pathway, aspartate => lysine (M00016)
- Threonine biosynthesis, aspartate => homoserine => threonine (M00018)
- Isoleucine biosynthesis, threonine => 2-oxobutanoate => isoleucine (M00570)
- Leucine biosynthesis, 2-oxoisovalerate => 2-oxoisocaproate (M00432)
- Arginine biosynthesis, ornithine => arginine (M00844)
